SRR9222462.asm1 (Gibbons-Lab/2021_microbiome_course_data): Fatty acid synthesis
Organism: an organism or community that the file does not name
4 reactions and 6 genes.
The model file names no subsystems; reactions are grouped by the subsystem or pathway that their identifiers have in BiGG, VMH, KEGG or MetaCyc, so a group may be only a fragment of its pathway.

- Dodecanoyl-ACP (n-C12:0ACP) + 2 H+ + Malonyl-[acyl-carrier protein] + NADPH => Acyl carrier protein + CO2 + H2O + NADP+ + Cis-tetradec-7-enoyl-[acyl-carrier protein] (n-C14:1) in the cytosol. Fatty acid biosynthesis (n-C14:1), encoded by (k141_50_38 and k141_50_43) or (k141_50_38 and k141_50_40 and k141_50_43).
- Acetyl-CoA + 23 H+ + 8 Malonyl CoA + 16 NADPH => 8 CO2 + 9 CoA + 7 H2O + 16 NADP+ + Octadecanoate (n-C18:0) in the cytosol. B-ketoacyl synthetase (octadecanoate) (EC 2.3.1.41), encoded by (k141_50_39 and k141_50_40 and k141_50_41 and k141_50_44) or (k141_50_38 and k141_50_39 and k141_50_40 and k141_50_41 and k141_50_44).
- Acetyl-CoA + 22 H+ + 8 Malonyl CoA + 15 NADPH => 8 CO2 + 9 CoA + 7 H2O + 15 NADP+ + Octadecenoate (n-C18:1) in the cytosol. B-ketoacyl synthetase (n-C18:1), encoded by (k141_50_39 and k141_50_40 and k141_50_41 and k141_50_44) or (k141_50_38 and k141_50_39 and k141_50_40 and k141_50_41 and k141_50_44).
- Acetyl-CoA + 19 H+ + 7 Malonyl CoA + 13 NADPH => 7 CO2 + 8 CoA + 6 H2O + Hexadecenoate (n-C16:1) + 13 NADP+ in the cytosol. B-ketoacyl synthetase (n-C16:1), encoded by (k141_50_39 and k141_50_40 and k141_50_41 and k141_50_44) or (k141_50_38 and k141_50_39 and k141_50_40 and k141_50_41 and k141_50_44).